Pathway: Biosynthesis of secondary metabolites - Staphylococcus aureus subsp. aureus ST398 (MRSA) (part 2 of 2)
KEGG pathway sug01110
Organism: Staphylococcus aureus subsp. aureus ST398 (MRSA) (Prokaryotes > Bacteria > Bacilli > Staphylococcus)
Derived from the reference map by orthology, which does not show that the pathway is active here.

[Further reactions]
- trans,trans-Farnesyl diphosphate <=> di-trans,poly-cis-Undecaprenyl diphosphate. trans,trans-Farnesyl diphosphate + 8 Isopentenyl diphosphate <=> di-trans,poly-cis-Undecaprenyl diphosphate + 8 Diphosphate (R06447, EC 2.5.1.31). Catalysed by undecaprenyl diphosphate synthase: uppS (SAPIG1262).
- trans,trans-Farnesyl diphosphate <=> all-trans-Heptaprenyl diphosphate. trans,trans-Farnesyl diphosphate + 4 Isopentenyl diphosphate <=> all-trans-Heptaprenyl diphosphate + 4 Diphosphate (R09247, EC 2.5.1.30). Catalysed by heptaprenyl diphosphate synthase component 1: SAPIG1470; heptaprenyl diphosphate synthase component 2: SAPIG1468.
- Acyl-carrier protein + Malonyl-CoA <=> Malonyl-[acyl-carrier protein]. Malonyl-CoA + Acyl-carrier protein <=> CoA + Malonyl-[acyl-carrier protein] (R01626, EC 2.3.1.39). Catalysed by [acyl-carrier-protein] S-malonyltransferase: fabD (SAPIG1229).
- Acetyl-CoA <=> Malonyl-CoA. ATP + Acetyl-CoA + HCO3- <=> ADP + Orthophosphate + Malonyl-CoA (R00742, EC 6.4.1.2). Catalysed by acetyl-CoA carboxylase, biotin carboxylase subunit: accC (SAPIG1592), SAPIG1670; acetyl-CoA carboxylase carboxyl transferase subunit alpha: accA (SAPIG1753); acetyl-CoA carboxylase carboxyl transferase subunit beta: accD (SAPIG1754); acetyl-CoA carboxylase biotin carboxyl carrier protein: accB (SAPIG1593), SAPIG1671.
- Acetaldehyde <=> Acetate. Acetaldehyde + NAD+ + H2O <=> Acetate + NADH + H+ (R00710, EC 1.2.1.3). Catalysed by aldehyde dehydrogenase (NAD+): SAPIG0181, SAPIG2164.
- Acetate <=> Acetyl-CoA. ATP + Acetate + CoA <=> AMP + Diphosphate + Acetyl-CoA (R00235, EC 6.2.1.1). Catalysed by acetyl-CoA synthetase: SAPIG1785, SAPIG2656.
- Propanoyl-CoA + Acetyl-CoA <=> 2-Methylacetoacetyl-CoA. Propanoyl-CoA + Acetyl-CoA <=> CoA + 2-Methylacetoacetyl-CoA (R00927, EC 2.3.1.16). Catalysed by acetyl-CoA acyltransferase: SAPIG0241.
- Malonyl-CoA <=> Dodecanoyl-[acyl-carrier protein]. Malonyl-CoA + Acetyl-CoA <=> Dodecanoyl-[acyl-carrier protein] (R11671). Catalysed by 3-oxoacyl-[acyl-carrier protein] reductase: fabG (SAPIG1230), SAPIG1282; enoyl-[acyl-carrier protein] reductase I: SAPIG1006; [acyl-carrier-protein] S-malonyltransferase: fabD.
- Oxaloacetate <=> Phosphoenolpyruvate. ATP + Oxaloacetate <=> ADP + Phosphoenolpyruvate + CO2 (R00341, EC 4.1.1.49). Catalysed by phosphoenolpyruvate carboxykinase (ATP): pckA (SAPIG1839).
- Phosphoenolpyruvate + Glycerone <=> Pyruvate + Glycerone phosphate (R01012, EC 2.7.1.121). Catalysed by phosphoenolpyruvate---glycerone phosphotransferase subunit DhaK: dhaK (SAPIG0728).
- sn-Glycerol 1-phosphate <=> Heptaprenylglyceryl phosphate. sn-Glycerol 1-phosphate + all-trans-Heptaprenyl diphosphate <=> Heptaprenylglyceryl phosphate + Diphosphate (R12699, EC 2.5.1.-). Catalysed by heptaprenylglyceryl phosphate synthase: SAPIG2000.
- Pyruvate <=> Phosphoenolpyruvate. ATP + Pyruvate <=> ADP + Phosphoenolpyruvate (R00200, EC 2.7.1.40). Catalysed by pyruvate kinase: pyk (SAPIG1751).
- Pyruvate <=> Acetyl-CoA. Pyruvate + CoA + NAD+ <=> Acetyl-CoA + CO2 + NADH + H+ (R00209, EC 1.2.1.104). Catalysed by pyruvate dehydrogenase E1 component subunit alpha: pdhA (SAPIG1090); pyruvate dehydrogenase E1 component subunit beta: SAPIG1091; dihydrolipoyl dehydrogenase: lpdA; pyruvate dehydrogenase E2 component (dihydrolipoyllysine-residue acetyltransferase): SAPIG1092.
- Pyruvate <=> Acetyl-CoA. 2 Reduced ferredoxin + Acetyl-CoA + CO2 + 2 H+ <=> 2 Oxidized ferredoxin + Pyruvate + CoA (R01196, EC 1.2.7.11). Catalysed by 2-oxoglutarate/2-oxoacid ferredoxin oxidoreductase subunit alpha: SAPIG1291; 2-oxoglutarate/2-oxoacid ferredoxin oxidoreductase subunit beta: SAPIG1292.
- L-Tyrosine <=> 3-(4-Hydroxyphenyl)pyruvate. L-Tyrosine + 2-Oxoglutarate <=> 3-(4-Hydroxyphenyl)pyruvate + L-Glutamate (R00734, EC 2.6.1.9). Catalysed by histidinol-phosphate aminotransferase: hisC, SAPIG2728.
- Dimethylallyl diphosphate <=> tRNA containing 6-isopentenyladenosine. Dimethylallyl diphosphate + tRNA adenine <=> Diphosphate + tRNA containing 6-isopentenyladenosine (R01122, EC 2.5.1.75). Catalysed by tRNA dimethylallyltransferase: miaA (SAPIG1305).
- (S)-2-Acetolactate <=> (R)-Acetoin. (S)-2-Acetolactate <=> (R)-Acetoin + CO2 (R02948, EC 4.1.1.5). Catalysed by acetolactate decarboxylase: budA (SAPIG2267), budA (SAPIG2649).
- Diacetyl <=> (S)-Acetoin. Diacetyl + NADH + H+ <=> (S)-Acetoin + NAD+ (R09078, EC 1.1.1.304). Catalysed by meso-butanediol dehydrogenase / (S,S)-butanediol dehydrogenase / diacetyl reductase: SAPIG0140.
- 2-Oxoglutarate <=> Succinyl-CoA. 2 Reduced ferredoxin + Succinyl-CoA + CO2 + 2 H+ <=> 2 Oxidized ferredoxin + 2-Oxoglutarate + CoA (R01197, EC 1.2.7.11, 1.2.7.3). Catalysed by 2-oxoglutarate/2-oxoacid ferredoxin oxidoreductase subunit alpha: SAPIG1291; 2-oxoglutarate/2-oxoacid ferredoxin oxidoreductase subunit beta: SAPIG1292.
- 2-Oxoglutarate <=> Succinyl-CoA. 2-Oxoglutarate + CoA + NAD+ <=> Succinyl-CoA + CO2 + NADH + H+ (R08549, EC 1.2.1.105). Catalysed by 2-oxoglutarate dehydrogenase E1 component: sucA (SAPIG1415); dihydrolipoyl dehydrogenase: lpdA; 2-oxoglutarate dehydrogenase E2 component (dihydrolipoamide succinyltransferase): sucB (SAPIG1414).
- L-Glutamate <=> 2-Oxoglutarate. 2 L-Glutamate + NADP+ <=> L-Glutamine + 2-Oxoglutarate + NADPH + H+ (R00114, EC 1.4.1.13). Catalysed by glutamate synthase (NADPH) large chain: SAPIG0537; glutamate synthase (NADPH) small chain: SAPIG0538.
- L-Glutamate <=> N-Acetyl-L-glutamate. Acetyl-CoA + L-Glutamate <=> CoA + N-Acetyl-L-glutamate (R00259, EC 2.3.1.1). Catalysed by glutamate N-acetyltransferase / amino-acid N-acetyltransferase: argJ (SAPIG0198).
- N-Acetyl-L-glutamate <=> N-Acetyl-L-glutamate 5-phosphate. ATP + N-Acetyl-L-glutamate <=> ADP + N-Acetyl-L-glutamate 5-phosphate (R02649, EC 2.7.2.8). Catalysed by acetylglutamate kinase: argB (SAPIG0196).
- Uroporphyrinogen I <=> Coproporphyrinogen I. Uroporphyrinogen I <=> Coproporphyrinogen I + 4 CO2 (R04972, EC 4.1.1.37). Catalysed by uroporphyrinogen decarboxylase: hemE.
- Coproporphyrinogen III <=> Coproporphyrin III. Coproporphyrinogen III + 3 Oxygen <=> Coproporphyrin III + 3 Hydrogen peroxide (R04178, EC 1.3.3.15). Catalysed by protoporphyrinogen/coproporphyrinogen III oxidase: hemG.
- Heme <=> Heme O. Heme + H2O + trans,trans-Farnesyl diphosphate <=> Heme O + Diphosphate (R07411, EC 2.5.1.141). Catalysed by heme o synthase: cyoE (SAPIG1113).
- Heme O <=> Heme A. Heme O + H2O + 2 Acceptor <=> Heme A + 2 Reduced acceptor (R07412, EC 1.17.99.9). Catalysed by heme a synthase: SAPIG1112.
- Heme <=> 5-Oxo-delta-bilirubin. Heme + 5 Reduced acceptor + 4 Oxygen <=> 5-Oxo-delta-bilirubin + Fe2+ + Formaldehyde + 5 Acceptor + 4 H2O (R10468, EC 1.14.99.48). Catalysed by heme oxygenase (staphylobilin-producing): SAPIG0179, SAPIG1132.
- 3-Phospho-D-glycerate <=> 3-Phospho-D-glyceroyl phosphate. ATP + 3-Phospho-D-glycerate <=> ADP + 3-Phospho-D-glyceroyl phosphate (R01512, EC 2.7.2.3). Catalysed by phosphoglycerate kinase: pgk (SAPIG0852).
- 3-Phospho-D-glycerate <=> 3-Phosphonooxypyruvate. 3-Phospho-D-glycerate + NAD+ <=> 3-Phosphonooxypyruvate + NADH + H+ (R01513, EC 1.1.1.95). Catalysed by D-3-phosphoglycerate dehydrogenase / 2-oxoglutarate reductase: serA (SAPIG1776).
- L-Serine <=> Pyruvate. L-Serine <=> Pyruvate + Ammonia (R00220, EC 4.3.1.17, 4.3.1.19). Catalysed by L-serine dehydratase: sdaAA (SAPIG2581), sdaAB (SAPIG2582); threonine dehydratase: ilvA (SAPIG1437), ilvA (SAPIG2100).
- L-Cystathionine <=> L-Cysteine. L-Cystathionine + H2O <=> L-Cysteine + Ammonia + 2-Oxobutanoate (R01001, EC 4.4.1.1). Catalysed by cystathionine gamma-lyase / homocysteine desulfhydrase: SAPIG0526.
- L-Cystathionine <=> L-Homocysteine. L-Cystathionine + H2O <=> L-Homocysteine + Ammonia + Pyruvate (R01286, EC 4.4.1.13). Catalysed by cysteine-S-conjugate beta-lyase: SAPIG0438.
- L-Homocysteine <=> L-Methionine. 5-Methyltetrahydrofolate + L-Homocysteine <=> Tetrahydrofolate + L-Methionine (R00946, EC 2.1.1.13). Catalysed by methionine synthase / methylenetetrahydrofolate reductase (NADH): SAPIG0437.
- 2-(2'-Methylthio)ethylmalic acid <=> 3-(2'-Methylthio)ethylmalic acid (R08620, EC 4.2.1.170). Catalysed by 3-isopropylmalate/(R)-2-methylmalate dehydratase large subunit: leuC.
- 2-Oxo-5-methylthiopentanoic acid <=> Homomethionine. 2-Oxo-5-methylthiopentanoic acid + L-Amino acid <=> Homomethionine + 2-Oxo acid (R08622, EC 2.6.1.-). Catalysed by branched-chain amino acid aminotransferase: ilvE.
- L-Homocysteine <=> L-Methionine. 5-Methyltetrahydropteroyltri-L-glutamate + L-Homocysteine <=> Tetrahydropteroyltri-L-glutamate + L-Methionine (R04405, EC 2.1.1.14). Catalysed by 5-methyltetrahydropteroyltriglutamate--homocysteine methyltransferase: metE (SAPIG0436).
- D-Glycerate <=> 2-Phospho-D-glycerate. D-Glycerate + ATP <=> 2-Phospho-D-glycerate + ADP (R08572, EC 2.7.1.165). Catalysed by glycerate 2-kinase: SAPIG0818, SAPIG2484.
- 2-Phospho-D-glycerate <=> Phosphoenolpyruvate. 2-Phospho-D-glycerate <=> Phosphoenolpyruvate + H2O (R00658, EC 4.2.1.11). Catalysed by enolase 1/2/3: eno (SAPIG0855).
- 2-Phospho-D-glycerate <=> 3-Phospho-D-glycerate (R01518, EC 5.4.2.11, 5.4.2.12). Catalysed by 2,3-bisphosphoglycerate-dependent phosphoglycerate mutase: SAPIG0453, SAPIG2467; 2,3-bisphosphoglycerate-independent phosphoglycerate mutase: gpmI (SAPIG0854).
- Ammonia <=> Carbamoyl phosphate. ATP + Ammonia + HCO3- <=> ADP + Carbamoyl phosphate + H2O (R00150, EC 2.7.2.2). Catalysed by carbamate kinase: arcC (SAPIG1164), arcC (SAPIG2682).
- Ammonia <=> L-Glutamine. L-Glutamine + H2O <=> L-Glutamate + Ammonia (R00256, EC 3.5.1.2, 6.3.5.5). Catalysed by carbamoyl-phosphate synthase large subunit: carB; carbamoyl-phosphate synthase small subunit: carA; phosphoribosylformylglycinamidine synthase subunit PurQ / glutaminase: purQ (SAPIG1066).
- L-Proline <=> (S)-1-Pyrroline-5-carboxylate. L-Proline + NAD+ <=> (S)-1-Pyrroline-5-carboxylate + NADH + H+ (R01248, EC 1.5.1.2). Catalysed by pyrroline-5-carboxylate reductase: proC (SAPIG1569).
- L-Proline <=> (S)-1-Pyrroline-5-carboxylate. L-Proline + NADP+ <=> (S)-1-Pyrroline-5-carboxylate + NADPH + H+ (R01251, EC 1.5.1.2). Catalysed by pyrroline-5-carboxylate reductase: proC.
- L-Proline <=> (S)-1-Pyrroline-5-carboxylate. L-Proline + Quinone <=> (S)-1-Pyrroline-5-carboxylate + Hydroquinone (R01253, EC 1.5.5.2). Catalysed by proline dehydrogenase: SAPIG1818.
- ATP + Glycerol <=> ADP + sn-Glycerol 3-phosphate (R00847, EC 2.7.1.30). Catalysed by glycerol kinase: glpK (SAPIG1302).
- Links D-Glyceraldehyde and D-Glycerate. D-Glyceraldehyde + NAD+ + H2O <=> D-Glycerate + NADH + H+ (R01752, EC 1.2.1.3). Catalysed by aldehyde dehydrogenase (NAD+): SAPIG0181, SAPIG2164.
- Links Triacylglycerol and 1,2-Diacyl-sn-glycerol. Triacylglycerol + H2O <=> 1,2-Diacyl-sn-glycerol + Fatty acid (R02250, EC 3.1.1.3). Catalysed by triacylglycerol lipase: SAPIG0333, SAPIG2721.
- Phosphatidate <=> CDP-diacylglycerol. CTP + Phosphatidate <=> Diphosphate + CDP-diacylglycerol (R01799, EC 2.7.7.41). Catalysed by phosphatidate cytidylyltransferase: cdsA (SAPIG1263).
- Phosphatidate <=> 1-Acyl-sn-glycerol 3-phosphate. Phosphatidate + CoA <=> 1-Acyl-sn-glycerol 3-phosphate + Acyl-CoA (R02241, EC 2.3.1.51). Catalysed by 1-acyl-sn-glycerol-3-phosphate acyltransferase: SAPIG1779.
- Phosphatidylcholine <=> 1,2-Diacyl-sn-glycerol. Phosphatidylcholine + H2O <=> 1,2-Diacyl-sn-glycerol + Choline phosphate (R01312, EC 3.1.4.3). Catalysed by phospholipase C: sph (SAPIG2059).
- 1,2-Diacyl-sn-glycerol <=> Phosphatidate. ATP + 1,2-Diacyl-sn-glycerol <=> ADP + Phosphatidate (R02240, EC 2.7.1.107). Catalysed by diacylglycerol kinase (ATP): SAPIG1991.
- Phosphatidylethanolamine <=> 1,2-Diacyl-sn-glycerol. Phosphatidylethanolamine + H2O <=> 1,2-Diacyl-sn-glycerol + Ethanolamine phosphate (R02052, EC 3.1.4.3). Catalysed by phospholipase C: sph.
- ADP <=> ATP. ATP + NDP <=> ADP + Nucleoside triphosphate (R00331, EC 2.7.4.6). Catalysed by nucleoside-diphosphate kinase: SAPIG1467.
- L-Ornithine <=> L-Glutamate 5-semialdehyde. L-Ornithine + 2-Oxoglutarate <=> L-Glutamate 5-semialdehyde + L-Glutamate (R00667, EC 2.6.1.13). Catalysed by ornithine--oxo-acid transaminase: rocD (SAPIG0200), rocD (SAPIG0940).
- N-Acetyl-L-glutamate 5-semialdehyde <=> N-Acetyl-L-glutamate 5-phosphate. N-Acetyl-L-glutamate 5-semialdehyde + Orthophosphate + NADP+ <=> N-Acetyl-L-glutamate 5-phosphate + NADPH + H+ (R03443, EC 1.2.1.38). Catalysed by N-acetyl-gamma-glutamyl-phosphate reductase: argC (SAPIG0199).
- sn-Glycerol 3-phosphate <=> Glycerone phosphate. sn-Glycerol 3-phosphate + NAD+ <=> Glycerone phosphate + NADH + H+ (R00842, EC 1.1.1.94). Catalysed by glycerol-3-phosphate dehydrogenase (NAD(P)+): SAPIG1472.
- sn-Glycerol 3-phosphate <=> Glycerone phosphate. sn-Glycerol 3-phosphate + NADP+ <=> Glycerone phosphate + NADPH + H+ (R00844, EC 1.1.1.94). Catalysed by glycerol-3-phosphate dehydrogenase (NAD(P)+): SAPIG1472.
- sn-Glycerol 3-phosphate <=> Glycerone phosphate. sn-Glycerol 3-phosphate + FAD <=> Glycerone phosphate + FADH2 (R00848, EC 1.1.5.3). Catalysed by glycerol-3-phosphate dehydrogenase: SAPIG1303.
- sn-Glycerol 3-phosphate <=> 1-Acyl-sn-glycerol 3-phosphate. Acyl phosphate + sn-Glycerol 3-phosphate <=> 1-Acyl-sn-glycerol 3-phosphate + Orthophosphate (R12241, EC 2.3.1.275). Catalysed by acyl phosphate:glycerol-3-phosphate acyltransferase: SAPIG1355.
- D-Ribulose 5-phosphate <=> D-Xylulose 5-phosphate (R01529, EC 5.1.3.1). Catalysed by ribulose-phosphate 3-epimerase: rpe (SAPIG1221).
- 2-Polyprenyl-6-methoxy-1,4-benzoquinone <=> 2-Polyprenyl-3-methyl-6-methoxy-1,4-benzoquinone. 2-Polyprenyl-6-methoxy-1,4-benzoquinone + S-Adenosyl-L-methionine <=> 2-Polyprenyl-3-methyl-6-methoxy-1,4-benzoquinone + S-Adenosyl-L-homocysteine (R08774). Catalysed by demethylmenaquinone methyltransferase / 2-methoxy-6-polyprenyl-1,4-benzoquinol methylase: SAPIG1469.
- D-Fructose 6-phosphate <=> D-Fructose 1,6-bisphosphate. ATP + D-Fructose 6-phosphate <=> ADP + D-Fructose 1,6-bisphosphate (R00756, EC 2.7.1.11). Catalysed by 6-phosphofructokinase 1: pfkA (SAPIG1752).
- D-Fructose 1,6-bisphosphate <=> Glycerone phosphate + D-Glyceraldehyde 3-phosphate (R01068, EC 4.1.2.13). Catalysed by fructose-bisphosphate aldolase, class I: SAPIG2654; fructose-bisphosphate aldolase, class II: fba (SAPIG2167).
- D-Glyceraldehyde 3-phosphate <=> Glycerone phosphate (R01015, EC 5.3.1.1). Catalysed by triosephosphate isomerase (TIM): tpiA (SAPIG0853).
- D-Glyceraldehyde 3-phosphate <=> 3-Phospho-D-glyceroyl phosphate. D-Glyceraldehyde 3-phosphate + Orthophosphate + NAD+ <=> 3-Phospho-D-glyceroyl phosphate + NADH + H+ (R01061, EC 1.2.1.12, 1.2.1.59). Catalysed by glyceraldehyde 3-phosphate dehydrogenase (phosphorylating): gap (SAPIG0851); glyceraldehyde-3-phosphate dehydrogenase (NAD(P)+) (phosphorylating): gap (SAPIG1741).
- D-Glyceraldehyde 3-phosphate <=> 3-Phospho-D-glyceroyl phosphate. D-Glyceraldehyde 3-phosphate + Orthophosphate + NADP+ <=> 3-Phospho-D-glyceroyl phosphate + NADPH + H+ (R01063, EC 1.2.1.59). Catalysed by glyceraldehyde-3-phosphate dehydrogenase (NAD(P)+) (phosphorylating): gap.
- D-Glyceraldehyde 3-phosphate + D-Fructose 6-phosphate <=> D-Erythrose 4-phosphate + D-Xylulose 5-phosphate. D-Fructose 6-phosphate + D-Glyceraldehyde 3-phosphate <=> D-Erythrose 4-phosphate + D-Xylulose 5-phosphate (R01067, EC 2.2.1.1). Catalysed by transketolase: tkt (SAPIG1344).
- D-Glyceraldehyde 3-phosphate + Sedoheptulose 7-phosphate <=> D-Xylulose 5-phosphate + D-Ribose 5-phosphate. Sedoheptulose 7-phosphate + D-Glyceraldehyde 3-phosphate <=> D-Ribose 5-phosphate + D-Xylulose 5-phosphate (R01641, EC 2.2.1.1). Catalysed by transketolase: tkt.
- D-Ribose 5-phosphate <=> 5-Phospho-alpha-D-ribose 1-diphosphate. ATP + D-Ribose 5-phosphate <=> AMP + 5-Phospho-alpha-D-ribose 1-diphosphate (R01049, EC 2.7.6.1). Catalysed by ribose-phosphate pyrophosphokinase: prsA (SAPIG0566).
- D-Ribose 5-phosphate <=> D-Ribulose 5-phosphate (R01056, EC 5.3.1.6). Catalysed by ribose 5-phosphate isomerase A: rpiA (SAPIG2388).
- D-Glyceraldehyde 3-phosphate + Sedoheptulose 7-phosphate <=> D-Erythrose 4-phosphate + D-Fructose 6-phosphate. Sedoheptulose 7-phosphate + D-Glyceraldehyde 3-phosphate <=> D-Erythrose 4-phosphate + D-Fructose 6-phosphate (R08575, EC 2.2.1.2). Catalysed by transaldolase: SAPIG1832.
- D-Fructose 6-phosphate <=> D-Fructose 1,6-bisphosphate. D-Fructose 1,6-bisphosphate + H2O <=> D-Fructose 6-phosphate + Orthophosphate (R00762, EC 3.1.3.11). Catalysed by fructose-1,6-bisphosphatase III: fbp (SAPIG2568).
- 2-Oxoadipate <=> Glutaryl-CoA. 2-Oxoadipate + CoA + NAD+ <=> Glutaryl-CoA + CO2 + NADH + H+ (R01933, EC 1.2.1.-). Catalysed by dihydrolipoyl dehydrogenase: lpdA; 2-oxoglutarate dehydrogenase E2 component (dihydrolipoamide succinyltransferase): sucB.
- Glutaryl-CoA <=> Crotonoyl-CoA. Glutaryl-CoA + Electron-transferring flavoprotein <=> Crotonoyl-CoA + Reduced electron-transferring flavoprotein + CO2 (R02488, EC 1.3.8.6). Catalysed by glutaryl-CoA dehydrogenase: SAPIG0243.
- Indole <=> L-Tryptophan. L-Serine + Indole <=> L-Tryptophan + H2O (R00674, EC 4.2.1.20). Catalysed by tryptophan synthase alpha chain: trpA; tryptophan synthase beta chain: trpB.
- 2,3,4,5-Tetrahydrodipicolinate <=> N-Acetyl-L-2-amino-6-oxopimelate. 2,3,4,5-Tetrahydrodipicolinate + Acetyl-CoA + H2O <=> N-Acetyl-L-2-amino-6-oxopimelate + CoA (R04364, EC 2.3.1.89). Catalysed by tetrahydrodipicolinate N-acetyltransferase: SAPIG1398.
- L-Arginine <=> Urea + L-Ornithine. L-Arginine + H2O <=> L-Ornithine + Urea (R00551, EC 3.5.3.1). Catalysed by arginase: rocF (SAPIG2219).
- L-Arginine <=> L-Citrulline. L-Arginine + H2O <=> L-Citrulline + Ammonia (R00552, EC 3.5.3.6). Catalysed by arginine deiminase: arcA (SAPIG2685).
- Prephenate <=> 3-(4-Hydroxyphenyl)pyruvate. Prephenate + NAD+ <=> 3-(4-Hydroxyphenyl)pyruvate + CO2 + NADH + H+ (R01728, EC 1.3.1.12). Catalysed by prephenate dehydrogenase: SAPIG1366.
- Isocitrate <=> Oxalosuccinate. Isocitrate + NADP+ <=> Oxalosuccinate + NADPH + H+ (R01899, EC 1.1.1.42). Catalysed by isocitrate dehydrogenase: icd (SAPIG1748).
- Oxalosuccinate <=> 2-Oxoglutarate. Oxalosuccinate <=> 2-Oxoglutarate + CO2 (R00268, EC 1.1.1.42). Catalysed by isocitrate dehydrogenase: icd.
- (S)-Malate <=> Oxaloacetate. (S)-Malate + Quinone <=> Oxaloacetate + Hydroquinone (R00361, EC 1.1.5.4). Catalysed by malate dehydrogenase (quinone): mqo (SAPIG2418), mqo (SAPIG2655).
- (S)-Malate <=> Fumarate. (S)-Malate <=> Fumarate + H2O (R01082, EC 4.2.1.2). Catalysed by fumarate hydratase, class II: fumC (SAPIG1917).
- D-Glucose 1-phosphate <=> alpha-D-Glucose 6-phosphate (R00959, EC 5.4.2.2). Catalysed by phosphoglucomutase: SAPIG2547.
- alpha-D-Glucose 6-phosphate <=> beta-D-Glucose 6-phosphate (R02739, EC 5.3.1.9). Catalysed by glucose-6-phosphate isomerase: pgi (SAPIG0945).
- beta-D-Glucose 6-phosphate <=> D-Glucono-1,5-lactone 6-phosphate. beta-D-Glucose 6-phosphate + NADP+ <=> D-Glucono-1,5-lactone 6-phosphate + NADPH + H+ (R02736, EC 1.1.1.363, 1.1.1.49). Catalysed by glucose-6-phosphate 1-dehydrogenase: zwf (SAPIG1571).
- D-Glucono-1,5-lactone 6-phosphate <=> 6-Phospho-D-gluconate. D-Glucono-1,5-lactone 6-phosphate + H2O <=> 6-Phospho-D-gluconate (R02035, EC 3.1.1.31). Catalysed by 6-phosphogluconolactonase: SAPIG2016.
- 6-Phospho-D-gluconate <=> D-Ribulose 5-phosphate. 6-Phospho-D-gluconate + NADP+ <=> D-Ribulose 5-phosphate + CO2 + NADPH + H+ (R01528, EC 1.1.1.44). Catalysed by 6-phosphogluconate dehydrogenase: gnd (SAPIG1576).
- 6-Phospho-D-gluconate <=> D-Ribulose 5-phosphate. 6-Phospho-D-gluconate + NAD+ <=> D-Ribulose 5-phosphate + CO2 + NADH + H+ (R10221, EC 1.1.1.343). Catalysed by 6-phosphogluconate dehydrogenase: gnd.
- beta-D-Glucose 6-phosphate <=> D-Glucono-1,5-lactone 6-phosphate. beta-D-Glucose 6-phosphate + NAD+ <=> D-Glucono-1,5-lactone 6-phosphate + NADH + H+ (R10907, EC 1.1.1.363). Catalysed by glucose-6-phosphate 1-dehydrogenase: zwf.
- alpha-D-Glucose 6-phosphate <=> beta-D-Fructose 6-phosphate (R02740, EC 5.3.1.9). Catalysed by glucose-6-phosphate isomerase: pgi.
- alpha-D-Glucose 6-phosphate <=> D-Fructose 6-phosphate (R13199, EC 5.3.1.9). Catalysed by glucose-6-phosphate isomerase: pgi.
- D-Glucose 1-phosphate <=> D-Glucose 6-phosphate (R08639, EC 5.4.2.2). Catalysed by phosphoglucomutase: SAPIG2547.
- D-Glucose 6-phosphate <=> D-Glucose. ATP + D-Glucose <=> ADP + D-Glucose 6-phosphate (R00299, EC 2.7.1.2). Catalysed by glucokinase: SAPIG1612.
- D-Gluconic acid <=> 6-Phospho-D-gluconate. ATP + D-Gluconic acid <=> ADP + 6-Phospho-D-gluconate (R01737, EC 2.7.1.12). Catalysed by gluconokinase: gntK (SAPIG2556).
- D-Glucose 6-phosphate <=> D-Fructose 6-phosphate (R00771, EC 5.3.1.9). Catalysed by glucose-6-phosphate isomerase: pgi.
- 1D-myo-Inositol 3-phosphate <=> myo-Inositol. 1D-myo-Inositol 3-phosphate + H2O <=> myo-Inositol + Orthophosphate (R01187, EC 3.1.3.25). Catalysed by myo-inositol-1(or 4)-monophosphatase: SAPIG1104, SAPIG2362.
- L-Homoserine <=> O-Succinyl-L-homoserine. Succinyl-CoA + L-Homoserine <=> CoA + O-Succinyl-L-homoserine (R01777, EC 2.3.1.46). Catalysed by homoserine O-acetyltransferase/O-succinyltransferase: SAPIG0012.
- O-Succinyl-L-homoserine <=> Succinate + L-Cystathionine. O-Succinyl-L-homoserine + L-Cysteine <=> L-Cystathionine + Succinate (R03260, EC 2.5.1.48). Catalysed by cystathionine gamma-synthase: SAPIG0439.
- Succinate <=> Succinyl-CoA. ATP + Succinate + CoA <=> ADP + Orthophosphate + Succinyl-CoA (R00405, EC 6.2.1.5). Catalysed by succinyl-CoA synthetase alpha subunit: sucD (SAPIG1246); succinyl-CoA synthetase beta subunit: SAPIG1245.
- Succinate <=> Fumarate. Quinone + Succinate <=> Hydroquinone + Fumarate (R02164, EC 1.3.5.1). Catalysed by succinate dehydrogenase flavoprotein subunit: SAPIG1144; succinate dehydrogenase iron-sulfur subunit: SAPIG1145; succinate dehydrogenase cytochrome b subunit: SAPIG1143.
- L-Threonine <=> Glycine. L-Threonine <=> Glycine + Acetaldehyde (R00751, EC 4.1.2.48). Catalysed by threonine aldolase: SAPIG1322.
- L-Threonine <=> 2-Oxobutanoate. L-Threonine <=> 2-Oxobutanoate + Ammonia (R00996, EC 4.3.1.19). Catalysed by threonine dehydratase: ilvA.
- Penicillin <=> 6-Aminopenicillanate. Penicillin + H2O <=> Carboxylate + 6-Aminopenicillanate (R02170, EC 3.5.1.11). Catalysed by penicillin V amidase: SAPIG0290.
- Fe-coproporphyrin III <=> Coproporphyrin III. Fe-coproporphyrin III + 2 H+ <=> Coproporphyrin III + Fe2+ (R11329, EC 4.99.1.9). Catalysed by protoporphyrin/coproporphyrin ferrochelatase: hemH.
- Aminofructose 6-phosphate <=> Iminoerythrose 4-phosphate. Aminofructose 6-phosphate + D-Ribose 5-phosphate <=> Iminoerythrose 4-phosphate + Sedoheptulose 7-phosphate (R06590, EC 2.2.1.1). Catalysed by transketolase: tkt.
- 4,4'-Diaponeurosporene <=> 4,4'-Diaponeurosporenic acid. 4,4'-Diaponeurosporene + 3 Reduced acceptor + 3 Oxygen <=> 4,4'-Diaponeurosporenic acid + 3 Acceptor + 4 H2O (R07654). Catalysed by diapolycopene oxygenase: SAPIG2615.
- 4,4'-Diaponeurosporene <=> 4,4'-Diapolycopene. 4,4'-Diaponeurosporene + FAD <=> 4,4'-Diapolycopene + FADH2 (R09746, EC 1.3.8.2). Catalysed by 4,4'-diapophytoene desaturase: SAPIG2612.
- 4,4'-Diapolycopene <=> 4,4'-Diapolycopenedial. 4,4'-Diapolycopene + 4 Reduced acceptor + 4 Oxygen <=> 4,4'-Diapolycopenedial + 4 Acceptor + 6 H2O (R09671, EC 1.14.99.44). Catalysed by diapolycopene oxygenase: SAPIG2615.
- 4,4'-Diapolycopenedial <=> 4,4'-Diapolycopene-4,4'-dioate. 4,4'-Diapolycopenedial + 2 H2O + 2 Acceptor <=> 4,4'-Diapolycopene-4,4'-dioate + 2 Reduced acceptor (R11914, EC 1.2.99.10). Catalysed by 4,4'-diapolycopenoate synthase / 4,4'-diaponeurosporenal dehydrogenase: SAPIG2015.
- AMP <=> ADP. ATP + AMP <=> 2 ADP (R00127, EC 2.7.4.3). Catalysed by adenylate kinase: SAPIG2282.
- IMP <=> 1-(5'-Phosphoribosyl)-5-formamido-4-imidazolecarboxamide. IMP + H2O <=> 1-(5'-Phosphoribosyl)-5-formamido-4-imidazolecarboxamide (R01127, EC 3.5.4.10). Catalysed by phosphoribosylaminoimidazolecarboxamide formyltransferase / IMP cyclohydrolase: purH (SAPIG1071).
- IMP <=> Xanthosine 5'-phosphate. IMP + NAD+ + H2O <=> Xanthosine 5'-phosphate + NADH + H+ (R01130, EC 1.1.1.205). Catalysed by IMP dehydrogenase: guaB (SAPIG0467).
- Xanthosine 5'-phosphate <=> Xanthine. Xanthosine 5'-phosphate + Diphosphate <=> Xanthine + 5-Phospho-alpha-D-ribose 1-diphosphate (R02142, EC 2.4.2.22, 2.4.2.8). Catalysed by hypoxanthine phosphoribosyltransferase: hpt (SAPIG0576); xanthine phosphoribosyltransferase: xpt (SAPIG0465).
- Xanthosine <=> Xanthine. Xanthosine + Orthophosphate <=> Xanthine + alpha-D-Ribose 1-phosphate (R02297, EC 2.4.2.1). Catalysed by purine-nucleoside phosphorylase: deoD (SAPIG0150), deoD (SAPIG2180).
- L-Asparagine <=> L-Aspartate. L-Asparagine + H2O <=> L-Aspartate + Ammonia (R00485, EC 3.5.1.1). Catalysed by L-asparaginase: SAPIG1477.
- (S)-Lactate <=> Pyruvate. (S)-Lactate + NAD+ <=> Pyruvate + NADH + H+ (R00703, EC 1.1.1.27). Catalysed by L-lactate dehydrogenase: SAPIG0252, SAPIG2650.
- Ethanol <=> Acetaldehyde. Ethanol + NAD+ <=> Acetaldehyde + NADH + H+ (R00754, EC 1.1.1.1). Catalysed by acetaldehyde dehydrogenase / alcohol dehydrogenase: SAPIG0162; alcohol dehydrogenase, propanol-preferring: SAPIG0686.
- 5-Phosphoribosylamine <=> 5-Phospho-alpha-D-ribose 1-diphosphate. 5-Phosphoribosylamine + Diphosphate + L-Glutamate <=> L-Glutamine + 5-Phospho-alpha-D-ribose 1-diphosphate + H2O (R01072, EC 2.4.2.14). Catalysed by amidophosphoribosyltransferase: purF (SAPIG1068).
- L-Leucine <=> 4-Methyl-2-oxopentanoate. L-Leucine + 2-Oxoglutarate <=> 4-Methyl-2-oxopentanoate + L-Glutamate (R01090, EC 2.6.1.42). Catalysed by branched-chain amino acid aminotransferase: ilvE.
- alpha-D-Glucose <=> beta-D-Glucose (R01602, EC 5.1.3.3). Catalysed by aldose 1-epimerase: SAPIG2391.
- beta-D-Glucose <=> beta-D-Glucose 6-phosphate. ATP + beta-D-Glucose <=> ADP + beta-D-Glucose 6-phosphate (R01600, EC 2.7.1.2). Catalysed by glucokinase: SAPIG1612.
- Apo-[acyl-carrier protein] <=> Acyl-carrier protein. CoA + Apo-[acyl-carrier protein] <=> Adenosine 3',5'-bisphosphate + Acyl-carrier protein (R01625, EC 2.7.8.7). Catalysed by holo-[acyl-carrier protein] synthase: acpS (SAPIG2112).
- alpha-D-Glucose <=> alpha-D-Glucose 6-phosphate. ATP + alpha-D-Glucose <=> ADP + alpha-D-Glucose 6-phosphate (R01786, EC 2.7.1.2). Catalysed by glucokinase: SAPIG1612.
- (R,R)-Butane-2,3-diol <=> (R)-Acetoin. (R,R)-Butane-2,3-diol + NAD+ <=> (R)-Acetoin + NADH + H+ (R02946, EC 1.1.1.4). Catalysed by meso-butanediol dehydrogenase / (S,S)-butanediol dehydrogenase / diacetyl reductase: SAPIG0140.
- Links (S)-2-Methylbutanoyl-CoA and CoA. (S)-2-Methylbutanoyl-CoA + Enzyme N6-(dihydrolipoyl)lysine <=> CoA + [Dihydrolipoyllysine-residue (2-methylpropanoyl)transferase] S-(2-methylbutanoyl)dihydrolipoyllysine (R03174, EC 2.3.1.168). Catalysed by 2-oxoisovalerate dehydrogenase E2 component (dihydrolipoyl transacylase): SAPIG1581.
- (S,S)-Butane-2,3-diol <=> (S)-Acetoin. (S,S)-Butane-2,3-diol + NAD+ <=> (S)-Acetoin + NADH + H+ (R03707, EC 1.1.1.76). Catalysed by meso-butanediol dehydrogenase / (S,S)-butanediol dehydrogenase / diacetyl reductase: SAPIG0140.
- 5-Phosphoribosylamine <=> 5'-Phosphoribosylglycinamide. ATP + 5-Phosphoribosylamine + Glycine <=> ADP + Orthophosphate + 5'-Phosphoribosylglycinamide (R04144, EC 6.3.4.13). Catalysed by phosphoribosylamine---glycine ligase: purD (SAPIG1072).
- 5'-Phosphoribosylglycinamide <=> 5'-Phosphoribosyl-N-formylglycinamide. 10-Formyltetrahydrofolate + 5'-Phosphoribosylglycinamide <=> Tetrahydrofolate + 5'-Phosphoribosyl-N-formylglycinamide (R04325, EC 2.1.2.2). Catalysed by phosphoribosylglycinamide formyltransferase 1: purN (SAPIG1070).
- 5'-Phosphoribosyl-N-formylglycinamide <=> 2-(Formamido)-N1-(5'-phosphoribosyl)acetamidine. ATP + 5'-Phosphoribosyl-N-formylglycinamide + L-Glutamine + H2O <=> ADP + Orthophosphate + 2-(Formamido)-N1-(5'-phosphoribosyl)acetamidine + L-Glutamate (R04463, EC 6.3.5.3). Catalysed by phosphoribosylformylglycinamidine synthase subunit PurS: purS (SAPIG1065); phosphoribosylformylglycinamidine synthase subunit PurQ / glutaminase: purQ; phosphoribosylformylglycinamidine synthase subunit PurL: purL (SAPIG1067).
- 2-(Formamido)-N1-(5'-phosphoribosyl)acetamidine <=> Aminoimidazole ribotide. ATP + 2-(Formamido)-N1-(5'-phosphoribosyl)acetamidine <=> ADP + Orthophosphate + Aminoimidazole ribotide (R04208, EC 6.3.3.1). Catalysed by phosphoribosylformylglycinamidine cyclo-ligase: purM (SAPIG1069).
- Aminoimidazole ribotide <=> 5-Carboxyamino-1-(5-phospho-D-ribosyl)imidazole. ATP + Aminoimidazole ribotide + HCO3- <=> ADP + Orthophosphate + 5-Carboxyamino-1-(5-phospho-D-ribosyl)imidazole (R07404, EC 6.3.4.18). Catalysed by 5-(carboxyamino)imidazole ribonucleotide synthase: purK (SAPIG1063).
- 5-Carboxyamino-1-(5-phospho-D-ribosyl)imidazole <=> 1-(5-Phospho-D-ribosyl)-5-amino-4-imidazolecarboxylate (R07405, EC 5.4.99.18). Catalysed by 5-(carboxyamino)imidazole ribonucleotide mutase: purE (SAPIG1062).
- 1-(5-Phospho-D-ribosyl)-5-amino-4-imidazolecarboxylate <=> 1-(5'-Phosphoribosyl)-5-amino-4-(N-succinocarboxamide)-imidazole. ATP + 1-(5-Phospho-D-ribosyl)-5-amino-4-imidazolecarboxylate + L-Aspartate <=> ADP + Orthophosphate + 1-(5'-Phosphoribosyl)-5-amino-4-(N-succinocarboxamide)-imidazole (R04591, EC 6.3.2.6). Catalysed by phosphoribosylaminoimidazole-succinocarboxamide synthase: purC (SAPIG1064).
- 1-(5'-Phosphoribosyl)-5-amino-4-(N-succinocarboxamide)-imidazole <=> 1-(5'-Phosphoribosyl)-5-amino-4-imidazolecarboxamide. 1-(5'-Phosphoribosyl)-5-amino-4-(N-succinocarboxamide)-imidazole <=> Fumarate + 1-(5'-Phosphoribosyl)-5-amino-4-imidazolecarboxamide (R04559, EC 4.3.2.2). Catalysed by adenylosuccinate lyase: purB (SAPIG2002).
- 1-(5'-Phosphoribosyl)-5-amino-4-imidazolecarboxamide <=> 1-(5'-Phosphoribosyl)-5-formamido-4-imidazolecarboxamide. 10-Formyltetrahydrofolate + 1-(5'-Phosphoribosyl)-5-amino-4-imidazolecarboxamide <=> Tetrahydrofolate + 1-(5'-Phosphoribosyl)-5-formamido-4-imidazolecarboxamide (R04560, EC 2.1.2.3). Catalysed by phosphoribosylaminoimidazolecarboxamide formyltransferase / IMP cyclohydrolase: purH.
- N6-Acetyl-LL-2,6-diaminoheptanedioate <=> N-Acetyl-L-2-amino-6-oxopimelate. N6-Acetyl-LL-2,6-diaminoheptanedioate + 2-Oxoglutarate <=> N-Acetyl-L-2-amino-6-oxopimelate + L-Glutamate (R04467, EC 2.6.1.-). Catalysed by aminotransferase: SAPIG1047.
- 2-Octaprenyl-6-methoxy-1,4-benzoquinone <=> 2-Octaprenyl-3-methyl-6-methoxy-1,4-benzoquinone. 2-Octaprenyl-6-methoxy-1,4-benzoquinone + S-Adenosyl-L-methionine <=> 2-Octaprenyl-3-methyl-6-methoxy-1,4-benzoquinone + S-Adenosyl-L-homocysteine (R04990). Catalysed by demethylmenaquinone methyltransferase / 2-methoxy-6-polyprenyl-1,4-benzoquinol methylase: SAPIG1469.
- meso-2,3-Butanediol <=> (R)-Acetoin. meso-2,3-Butanediol + NAD+ <=> (R)-Acetoin + NADH + H+ (R10505, EC 1.1.1.-). Catalysed by meso-butanediol dehydrogenase / (S,S)-butanediol dehydrogenase / diacetyl reductase: SAPIG0140.
- UDP-glucose <=> D-Glucose 1-phosphate. UTP + D-Glucose 1-phosphate <=> Diphosphate + UDP-glucose (R00289, EC 2.7.7.9). Catalysed by UTP--glucose-1-phosphate uridylyltransferase: galU (SAPIG2549).
- D-Fructose <=> D-Fructose 6-phosphate. ATP + D-Fructose <=> ADP + D-Fructose 6-phosphate (R00760, EC 2.7.1.4). Catalysed by fructokinase: SAPIG2077.
- Sucrose <=> D-Fructose. Sucrose + H2O <=> D-Fructose + D-Glucose (R00801, EC 3.2.1.20, 3.2.1.26). Catalysed by alpha-glucosidase: SAPIG1573; beta-fructofuranosidase: SAPIG2078.
- (S)-3-Methyl-2-oxopentanoic acid + Enzyme N6-(lipoyl)lysine <=> [Dihydrolipoyllysine-residue (2-methylpropanoyl)transferase] S-(2-methylbutanoyl)dihydrolipoyllysine + CO2 (R04225, EC 1.2.4.4). Catalysed by 2-oxoisovalerate dehydrogenase E1 component subunit alpha: SAPIG1583; 2-oxoisovalerate dehydrogenase E1 component subunit beta: SAPIG1582.
- Enzyme N6-(dihydrolipoyl)lysine + NAD+ <=> Enzyme N6-(lipoyl)lysine + NADH + H+ (R07618, EC 1.8.1.4). Catalysed by dihydrolipoyl dehydrogenase: lpdA.
- Sinigrin-6-phosphate + H2O <=> Allyl isothiocyanate + Sulfate + D-Glucose 6-phosphate (R13792, EC 3.2.1.86). Catalysed by 6-phospho-beta-glucosidase: SAPIG0280.

[Other genes on the map]
- SAPIG2009: nitric oxide synthase, oxygenase domain [K00491; EC 1.14.14.47]
- plsX (SAPIG1228): fatty acid/phospholipid synthesis protein PlsX [K03621; EC 2.3.1.274]

[Modules complete in this genome]
- Valine/isoleucine biosynthesis, pyruvate => valine / 2-oxobutanoate => isoleucine (M00019)
- Cysteine biosynthesis, serine => cysteine (M00021)
- Shikimate pathway, phosphoenolpyruvate + erythrose-4P => chorismate (M00022)
- Tryptophan biosynthesis, chorismate => tryptophan (M00023)
- Riboflavin biosynthesis, plants and bacteria, GTP => riboflavin/FMN/FAD (M00125)
- C10-C20 isoprenoid biosynthesis, bacteria (M00364)
- Menaquinone biosynthesis, chorismate (+ polyprenyl-PP) => menaquinol (M00116)
- Pantothenate biosynthesis, valine/L-aspartate => pantothenate (M00119)
- Threonine biosynthesis, aspartate => homoserine => threonine (M00018)
- Leucine biosynthesis, 2-oxoisovalerate => 2-oxoisocaproate (M00432)
- Staphyloferrin B biosynthesis, L-serine => staphyloferrin B (M00875)
- Staphyloferrin A biosynthesis, L-ornithine => staphyloferrin A (M00876)
- Staphyloxanthin biosynthesis, bacteria, farnesyl-PP => staphyloxanthin (M01038)
